BC03_78 (blhansen/GEM_method_review): Reactions with no subsystem
Organism: an organism or community that the file does not name
56 reactions and 57 genes.

1. Hydroxymethylglutaryl CoA synthase (ir) (HMGCOASi)
   acetoacetyl-CoA(4-) + acetyl-CoA(4-) + water -> coenzyme A(4-) + proton + (3S)-3-hydroxy-3-methylglutaryl-CoA  (cytoplasm)
   Genes: HGNC:5007

2. R group phosphotase 3 (R_group_phosphotase_3)
   fatty acid anion + ATP(4-) + coenzyme A(4-) + 4 proton -> fatty acyl-CoA + AMP(2-) + diphosphate(3-)  (cytoplasm)

3. RE3245 (RE3245C)
   water + oleoyl-CoA(4-) <-> coenzyme A(4-) + proton + oleate  (cytoplasm)

4. Hydroxymethylglutaryl CoA reductase (ir) in cytosol (HMGCOARc)
   2 proton + (3S)-3-hydroxy-3-methylglutaryl-CoA + 2 NADPH(4-) -> coenzyme A(4-) + (R)-mevalonate + 2 NADP(3-)  (cytoplasm)
   Genes: HGNC:5006

5. 2-Oxopropanal:NADP+ oxidoreductase Pyruvate metabolism EC:1.2.1.49 (r0055)
   water + methylglyoxal + NADP(3-) <-> 2 proton + NADPH(4-) + pyruvate  (cytoplasm)

6. glutathione oxidoreductase (GTHO)
   glutathione disulfide(2-) + proton + NADPH(4-) -> 2 glutathionate(1-) + NADP(3-)  (cytoplasm)
   Genes: HGNC:4623

7. glutathione:NAD+ oxidoreductase Glutamate metabolism EC:1.8.1.7 (r0021)
   2 glutathionate(1-) + NAD(1-) <-> glutathione disulfide(2-) + proton + NADH(2-)  (cytoplasm)
   Genes: HGNC:4623

8. Gentisate aldehyde:NAD+ oxidoreductase Tyrosine metabolism EC:1.2.1.29 (r0558), EC 1.2.3.1
   2,5-dihydroxybenzaldehyde + water + NAD(1-) <-> 2,5-dihydroxybenzoate + 2 proton + NADH(2-)  (cytoplasm)

9. RE3347 (RE3347C)
   FAD + proton + NADH(2-) <-> FADH2(2-) + NAD(1-)  (cytoplasm)

10. alcohol dehydrogenase (L-1,2-propanediol) (ALCD21_L)
   (S)-propane-1,2-diol + NAD(1-) -> proton + (S)-lactaldehyde + NADH(2-)  (cytoplasm)
   Genes: HGNC:16354 or (HGNC:249 and HGNC:250) or (HGNC:249 and HGNC:251) or HGNC:249 or (HGNC:250 and HGNC:251) or HGNC:250 or HGNC:251 or HGNC:252 or HGNC:253 or HGNC:255 or HGNC:256 or HGNC:28697

11. gamma-glutamyltranspeptidase Glutathione metabolism EC:3.4.11.4 (r0129)
   glutathionate(1-) + water <-> L-cysteinylglycine + L-glutamate(1-)  (cytoplasm)
   Genes: HGNC:4250 or HGNC:4251 or HGNC:4260 or HGNC:26891 or HGNC:4259 or HGNC:16437 or HGNC:18596 or HGNC:33426

12. Butyryl-[acyl-carrier protein]:malonyl-CoA C-acyltransferase(decarboxylating, oxoacyl- and enoyl-reducing and thioester-hydrolysing) Fatty acid biosynthesis EC:2.1.3.85 (r0682)
   Butyryl-[acp] + NADP(3-) <-> But-2-enoyl-ACP + proton + NADPH(4-)  (cytoplasm)
   Genes: HGNC:3594

13. (3R)-3-Hydroxybutanoyl-[acyl-carrier-protein] hydro-lyase Fatty acid biosynthesis EC:2.3.1.85 (r0681)
   (R)-3-Hydroxybutanoyl-ACP <-> But-2-enoyl-ACP + water  (cytoplasm)
   Genes: HGNC:3594

14. (3R)-3-Hydroxybutanoyl-[acyl-carrier protein]:NADP+ oxidoreductase Fatty acid biosynthesis EC:2.3.1.85 (r0691)
   (R)-3-Hydroxybutanoyl-ACP + NADP(3-) <-> Acetoacetyl-ACP + proton + NADPH(4-)  (cytoplasm)
   Genes: HGNC:3594

15. Acyl-[acyl-carrier-protein]:malonyl-[acyl-carrier-protein] C-acyltransferase (decarboxylating) Fatty acid biosynthesis EC:2.3.1.85 (r0678)
   acetyl-[acyl-carrier protein] + carboxyacetyl-[acyl-carrier protein] <-> acyl-carrier protein + Acetoacetyl-ACP + carbon dioxide  (cytoplasm)
   Genes: HGNC:3594

16. butyryl-[acyl-carrier protein]:malonyl-[acyl-carrier-protein] C-acyltransferase (decarboxylating) Fatty acid biosynthesis EC:2.3.1.85 (r0760)
   Butyryl-[acp] + carboxyacetyl-[acyl-carrier protein] <-> acyl-carrier protein + 3-Oxohexanoyl-ACP + carbon dioxide  (cytoplasm)
   Genes: HGNC:3594

17. hexanoyl-[acyl-carrier protein]:malonyl-[acyl-carrier-protein] C-acyltransferase (decarboxylating) Fatty acid biosynthesis EC:2.3.1.85 (r0764)
   Hexanoyl-[acp] + carboxyacetyl-[acyl-carrier protein] <-> acyl-carrier protein + 3-Oxooctanoyl-ACP + carbon dioxide  (cytoplasm)
   Genes: HGNC:3594

18. Octanoyl-[acyl-carrier protein]:malonyl-[acyl-carrier-protein] C-acyltransferase (decarboxylating) Fatty acid biosynthesis EC:2.3.1.85 (r0766)
   octanoyl-[acyl-carrier protein] + carboxyacetyl-[acyl-carrier protein] <-> acyl-carrier protein + 3-Oxodecanoyl-ACP + carbon dioxide  (cytoplasm)
   Genes: HGNC:3594

19. Decanoyl-[acyl-carrier protein]:malonyl-[acyl-carrier-protein] C-acyltransferase (decarboxylating) Fatty acid biosynthesis EC:2.3.1.85 (r0768)
   decanoyl-[acyl-carrier protein] + carboxyacetyl-[acyl-carrier protein] <-> acyl-carrier protein + 3-Oxododecanoyl-ACP + carbon dioxide  (cytoplasm)
   Genes: HGNC:3594

20. (3R)-3-Hydroxydodecanoyl-[acyl-carrier-protein]:NADP+ oxidoreductase Fatty acid biosynthesis EC:2.3.1.85 (r0769)
   D-3-Hydroxydodecanoyl-ACP + NADP(3-) <-> 3-Oxododecanoyl-ACP + proton + NADPH(4-)  (cytoplasm)
   Genes: HGNC:3594

21. (3R)-3-Hydroxydecanoyl-[acyl-carrier-protein]:NADP+ oxidoreductase Fatty acid biosynthesis EC:2.3.1.85 (r0692)
   (R)-3-Hydroxydecanoyl-ACP + NADP(3-) <-> 3-Oxodecanoyl-ACP + proton + NADPH(4-)  (cytoplasm)
   Genes: HGNC:3594

22. (3R)-3-Hydroxyoctanoyl-[acyl-carrier-protein]:NADP+ oxidoreductase Fatty acid biosynthesis EC:2.3.1.85 (r0694)
   (R)-3-Hydroxyoctanoyl-ACP + NADP(3-) <-> 3-Oxooctanoyl-ACP + proton + NADPH(4-)  (cytoplasm)
   Genes: HGNC:3594

23. Dodecanoyl-[acyl-carrier protein]: malonyl-CoA C-acyltransferase(decarboxylating, oxoacyl- and enoyl-reducing and thioester-hydrolysing) Fatty acid biosynthesis EC:2.3.1.85 (r0712)
   Dodecanoyl-[acyl-carrier protein] + NADP(3-) <-> (2E)-Dodecenoyl-ACP + proton + NADPH(4-)  (cytoplasm)
   Genes: HGNC:3594

24. (3R)-3-Hydroxybutanoyl-[acyl-carrier-protein] hydro-lyase Fatty acid biosynthesis EC:2.3.1.85 (r0770)
   D-3-Hydroxydodecanoyl-ACP <-> (2E)-Dodecenoyl-ACP + water  (cytoplasm)
   Genes: HGNC:3594

25. (3R)-3-Hydroxyhexanoyl-[acyl-carrier-protein]:NADP+ oxidoreductase Fatty acid biosynthesis EC:2.3.1.85 (r0761)
   D-3-Hydroxyhexanoyl-ACP + NADP(3-) <-> 3-Oxohexanoyl-ACP + proton + NADPH(4-)  (cytoplasm)
   Genes: HGNC:3594

26. Hexanoyl-[acyl-carrier protein]:oxoacyl- and enoyl-reducing and thioester-hydrolysing) Fatty acid biosynthesis EC:2.3.1.85 (r0763)
   Hexanoyl-[acp] + NADP(3-) <-> (2E)-Hexenoyl-ACP + proton + NADPH(4-)  (cytoplasm)
   Genes: HGNC:3594

27. (3R)-3-Hydroxybutanoyl-[acyl-carrier-protein] hydro-lyase Fatty acid biosynthesis EC:2.3.1.85 (r0762)
   D-3-Hydroxyhexanoyl-ACP <-> (2E)-Hexenoyl-ACP + water  (cytoplasm)
   Genes: HGNC:3594

28. Octanoyl-[acyl-carrier protein]:malonyl-CoA C-acyltransferase(decarboxylating, oxoacyl- and enoyl-reducing and thioester-hydrolysing) Fatty acid biosynthesis EC:2.3.1.85 (r0765)
   octanoyl-[acyl-carrier protein] + NADP(3-) <-> (2E)-Octenoyl-ACP + proton + NADPH(4-)  (cytoplasm)
   Genes: HGNC:3594

29. (3R)-3-Hydroxybutanoyl-[acyl-carrier-protein] hydro-lyase; (3R)-3-Hydroxyoctanoyl-[acyl-carrier-protein] hydro-lyase Fatty acid biosynthesis EC:2.3.1.85 (r0695)
   (R)-3-Hydroxyoctanoyl-ACP <-> (2E)-Octenoyl-ACP + water  (cytoplasm)
   Genes: HGNC:3594

30. Decanoyl-[acyl-carrier protein]:malonyl-CoA C-acyltransferase(decarboxylating, oxoacyl- and enoyl-reducing and thioester-hydrolysing) Fatty acid biosynthesis EC:2.3.1.85 (r0767)
   decanoyl-[acyl-carrier protein] + NADP(3-) <-> (2E)-Decenoyl-ACP + proton + NADPH(4-)  (cytoplasm)
   Genes: HGNC:3594

31. (3R)-3-Hydroxybutanoyl-[acyl-carrier-protein] hydro-lyase Fatty acid biosynthesis EC:2.3.1.85 (r0693)
   (R)-3-Hydroxydecanoyl-ACP <-> (2E)-Decenoyl-ACP + water  (cytoplasm)
   Genes: HGNC:3594

32. L-Serine:pyruvate aminotransferase Glycine, serine and threonine metabolism EC:2.6.1.51 (r0160)
   pyruvate + L-serine -> L-alanine + 3-hydroxypyruvate  (cytoplasm)
   Genes: HGNC:341

33. Acetyl-CoA hydrolase Pyruvate metabolism EC:3.1.2.1 (r0062)
   acetyl-CoA(4-) + water -> acetate + coenzyme A(4-) + proton  (mitochondrion)

34. GTP:alpha-D-mannose-1-phosphate guanylyltransferase Fructose and mannose metabolism EC:2.7.7.13 (r0208)
   GTP(4-) + proton + D-mannose 1-phosphate -> GDP-alpha-D-mannose(2-) + diphosphate(3-)  (cytoplasm)
   Genes: HGNC:22923 or HGNC:22932

35. ATP:(R)-glycerate 3-phosphotransferase Glycine, serine and threonine metabolism EC:2.7.1.31 (r0339)
   ATP(4-) + D-glycerate -> 3-phosphonato-D-glycerate(3-) + ADP(3-) + proton  (cytoplasm)
   Genes: HGNC:24247

36. ATP:Sedoheptulose 7-phosphate 1-phosphotransferase EC:2.7.1.11 (r0408)
   ATP(4-) + sedoheptulose 7-phosphate(2-) <-> sedoheptulose 1,7-bisphosphate(4-) + ADP(3-) + proton  (cytoplasm)
   Genes: HGNC:8876 or HGNC:8877 or HGNC:8878

37. Sedoheptulose 1,7-bisphosphate D-glyceraldehyde-3-phosphate-lyase Carbon fixation EC:4.1.2.13 (r0407)
   sedoheptulose 1,7-bisphosphate(4-) <-> glycerone phosphate(2-) + D-erythrose 4-phosphate(2-)  (cytoplasm)
   Genes: HGNC:414 or HGNC:417 or HGNC:418

38. dUTP:cytidine 5-phosphotransferase Pyrimidine metabolism EC:2.7.1.48 (r0531)
   cytidine + dUTP <-> CMP(2-) + dUDP(3-) + proton  (cytoplasm)

39. cytidylate kinase (CMP,CTP) (CYTK6)
   CMP(2-) + CTP(4-) <-> 2 CDP(3-)  (cytoplasm)
   Genes: HGNC:18170

40. dUTP:uridine 5-phosphotransferase Pyrimidine metabolism EC:2.7.1.48 (r1156)
   dUTP + uridine <-> dUDP(3-) + proton + UMP(2-)  (cytoplasm)
   Genes: HGNC:12562 or HGNC:14859 or HGNC:15938

41. aldehyde oxidase Tyrosine metabolism EC:1.2.3.1 (r0559), EC 1.2.1.29
   2,5-dihydroxybenzaldehyde + water + dioxygen -> 2,5-dihydroxybenzoate + hydrogen peroxide + proton  (cytoplasm)
   Genes: HGNC:553

42. 2-Amino-4-hydroxy-6-(erythro-1,2,3-trihydroxypropyl) dihydropteridine triphosphate phosphohydrolase (alkaline optimum) Folate biosynthesis EC:3.1.3.1 (r0707)
   7,8-dihydroneopterin 3'-triphosphate(4-) + 3 water <-> 7,8-dihydroneopterin + 2 proton + 3 hydrogenphosphate  (extracellular space)
   Genes: HGNC:438

43. (S)-Hydroxydecanoyl-CoA hydro-lyase Fatty acid elongation in mitochondria / Fatty acid metabolism EC:4.2.1.17 (r0728)
   (S)-3-hydroxydecanoyl-CoA(4-) <-> trans-dec-2-enoyl-CoA(4-) + water  (mitochondrion)
   Genes: HGNC:3151 and HGNC:3247 and HGNC:4801

44. trans-Dec-2-enoyl-CoA reductase Fatty acid elongation in mitochondria EC:1.3.1.38 (r0735)
   trans-dec-2-enoyl-CoA(4-) + proton + NADPH(4-) -> decanoyl-CoA(4-) + NADP(3-)  (mitochondrion)
   Genes: HGNC:19691

45. Isocitrate dehydrogenase (NADP+) (ICDHyrm)
   isocitrate(3-) + NADP(3-) <-> 2-oxoglutarate(2-) + carbon dioxide + NADPH(4-)  (mitochondrion)
   Genes: HGNC:5383

46. glutamate dehydrogenase (NAD) (mitochondrial) (GLUDxm)
   L-glutamate(1-) + water + NAD(1-) <-> 2-oxoglutarate(2-) + proton + NADH(2-) + ammonium  (mitochondrion)
   Genes: HGNC:4335 or HGNC:4336

47. L-Alanine:2-oxoglutarate aminotransferase Glutamate metabolism / Alanine and aspartate metabolism EC:2.6.1.2 (r0081)
   2-oxoglutarate(2-) + L-alanine <-> L-glutamate(1-) + pyruvate  (mitochondrion)
   Genes: HGNC:18062 or HGNC:4552

48. glycine synthase Nitrogen metabolism EC:2.1.2.10 (r0295)
   carbon dioxide + (6R)-5,10-methylenetetrahydrofolate(2-) + NADH(2-) + ammonium -> glycine + NAD(1-) + (6S)-5,6,7,8-tetrahydrofolate(2-)  (mitochondrion)
   Genes: HGNC:4313 and HGNC:473 and HGNC:2898 and HGNC:4208

49. Uroporphyrinogen I carboxy-lyase Porphyrin and chlorophyll metabolism EC:4.1.1.37 (r0774)
   uroporphyrinogen I(8-) + 4 proton <-> coproporphyrinogen I(4-) + 4 carbon dioxide  (extracellular space)
   Genes: HGNC:12591

50. 3-Hydroxy-2-methylpropanoyl-CoA hydrolase EC:3.1.2.4 (r0779)
   3-hydroxy-2-methylpropanoyl-CoA(4-) + water -> 3-hydroxy-2-isobutyrate + coenzyme A(4-) + proton  (mitochondrion)
   Genes: HGNC:4908

51. Lanosterol,NADPH:oxygen oxidoreductase (14-methyl cleaving) Biosynthesis of steroids EC:1.14.13.70 (r0781)
   2 proton + lanosterol + 3 NADPH(4-) + 3 dioxygen <-> 4,4-dimethyl-5alpha-cholesta-8,14,24-trien-3beta-ol + formate + 4 water + 3 NADP(3-)  (endoplasmic reticulum)
   Genes: HGNC:2649

52. hydroxysteroid (17-beta) dehydrogenase 7  Biosynthesis of steroids EC:1.1.1.270 (r1135)
   3-dehydro-4-methylzymosterol + proton + NADPH(4-) <-> 4alpha-methylzymosterol + NADP(3-)  (endoplasmic reticulum)
   Genes: HGNC:5215

53. Citrate oxaloacetate-lyase ((pro-3S)-CH2COO- -->acetate) Citrate cycle (TCA cycle) EC:4.1.3.6 (r1109)
   citrate(3-) -> acetate + oxaloacetate(2-)  (mitochondrion)

54. RE1050 (RE1050E)
   2 cyanate + 2 water + 6 proton + 2 hydrogensulfite -> 2 cyanosulfurous acid anion + 3 hydrogen peroxide  (extracellular space)
   Genes: HGNC:6678

55. RE1796 (RE1796R)
   20-hydroxycholesterol + NAD(1-) <-> proton + NADH(2-) + 7alpha-hydroxycholest-4-en-3-one  (endoplasmic reticulum)
   Genes: HGNC:18324

56. hydrolysis of glycylproline in the small intestine for cellular uptake (PROGLYPRO1c)
   water + L-prolylglycine <-> glycine + L-proline  (cytoplasm)
   Genes: HGNC:8840

Genes: HGNC:16354, HGNC:249, HGNC:250, HGNC:251, HGNC:252, HGNC:253, HGNC:255, HGNC:256, HGNC:28697, HGNC:18170, HGNC:4335, HGNC:4336, HGNC:4623, HGNC:5007, HGNC:5383, HGNC:18062, HGNC:4552, HGNC:4250, HGNC:4251, HGNC:4260, HGNC:26891, HGNC:4259, HGNC:16437, HGNC:18596, HGNC:33426, HGNC:341, HGNC:22923, HGNC:22932, HGNC:4313, HGNC:473, HGNC:2898, HGNC:4208, HGNC:24247, HGNC:414, HGNC:417, HGNC:418, HGNC:8876, HGNC:8877, HGNC:8878, HGNC:553, HGNC:3594, HGNC:438, HGNC:3151, HGNC:3247, HGNC:4801, HGNC:19691, HGNC:12591, HGNC:4908, HGNC:2649, HGNC:5215, HGNC:12562, HGNC:14859, HGNC:15938, HGNC:6678, HGNC:18324, HGNC:8840, HGNC:5006